AGORA2 Escherichia coli 900105 10e: Aminosugar metabolism
Organism: Escherichia coli 900105 10e
15 reactions and 28 genes.

1. N-Acetylneuraminate lyase (ACNML), EC 4.1.3.3
   N-acetylneuraminate → N-acetyl-D-mannosamine + Pyruvate  (cytosol)
   Genes: (WP_000224714.1 or EC900105_RS14980) or (WP_000224714.1 or EC900105_RS14980)

2. N-Acetyl-D-Mannosamine Kinase (AMANK), EC 2.7.1.60
   N-acetyl-D-mannosamine + ATP → N-acetyl-D-mannosamine 6-phosphate(2-) + ADP + H+  (cytosol)
   Genes: EC900105_RS14965 or WP_000209021.1

3. N-acetylmannosamine 6-phosphate epimerase (AMANAPEr), EC 5.1.3.9
   N-acetyl-D-mannosamine 6-phosphate(2-) ⇌ N-acetyl-D-glucosamine 6-phosphate(2-)  (cytosol)
   Genes: EC900105_RS14970

4. Phosphoacetylglucosamine Mutase (ACGAMPM), EC 5.4.2.3
   N-acetyl-D-glucosamine 6-phosphate(2-) ⇌ N-Acetyl-D-glucosamine 1-phosphate  (cytosol)
   Genes: WP_000090578.1 or EC900105_RS21295 or WP_000816471.1

5. UDP-N-Acetylglucosamine Diphosphorylase (UAGDP), EC 2.7.7.23
   N-Acetyl-D-glucosamine 1-phosphate + H+ + UTP → Diphosphate + UDP-N-acetyl-alpha-D-glucosamine(2-)  (cytosol)
   Genes: 869695.4.1840_5_4.peg

6. UDP-N-acetylglucosamine 2-epimerase (UAG2E), EC 5.1.3.14
   UDP-N-acetyl-alpha-D-glucosamine(2-) ⇌ UDP-N-acetyl-D-mannosamine  (cytosol)
   Genes: WP_000866672.1 or EC900105_RS17380 or WP_000734421.1 or EC900105_RS07065

7. UDP-N-acetyl-D-mannosamine oxidoreductase (UACMAMO), EC 1.1.1.336
   H2O + 2 NAD+ + UDP-N-acetyl-D-mannosamine → 3 H+ + 2 NADH + UDP-N-acetyl-D-mannosaminouronate  (cytosol)
   Genes: WP_000006625.1 or EC900105_RS17375

8. UDP-N-acetyl-D-glucosamine 2-epimerase (Hydrolysis) (UAG2EMA), EC 3.2.1.183, 5.1.3.14, 5.1.3.7
   H2O + UDP-N-acetyl-alpha-D-glucosamine(2-) ⇌ N-acetyl-D-mannosamine + H+ + UDP  (cytosol)
   Genes: EC900105_RS07065 or WP_000866672.1 or WP_000734421.1 or EC900105_RS17380

9. UDP-N-Acetylglucosamine 4-Epimerase (UAG4E), EC 5.1.3.7
   UDP-N-acetyl-alpha-D-glucosamine(2-) ⇌ UDP-N-acetyl-D-galactosamine(2-)  (cytosol)
   Genes: EC900105_RS24915 or (WP_001265438.1 or EC900105_RS24915)

10. UDP-N-acetylglucosamine acyltransferase (UAGAAT), EC 2.3.1.129
   (R)-3-Hydroxytetradecanoyl-[acyl-carrier protein] + UDP-N-acetyl-alpha-D-glucosamine(2-) ⇌ acyl carrier protein + UDP-3-O-(3-hydroxytetradecanoyl)-N-acetylglucosamine  (cytosol)
   Genes: EC900105_RS20335 or WP_000565966.1

11. UDP-N-acetylglucosamine 1-carboxyvinyltransferase (EC 2.5.1.7) (UAGCVT_r)
   Phosphoenolpyruvate + UDP-N-acetyl-alpha-D-glucosamine(2-) ⇌ phosphate + UDP-N-acetyl-3-O-(1-carboxyvinyl)-D-glucosamine  (cytosol)
   Genes: WP_000357259.1 or EC900105_RS14835

12. N-Acetylglucosamine-6-Phosphate Deacetylase (AGDC), EC 3.5.1.25
   N-acetyl-D-glucosamine 6-phosphate(2-) + H2O → Acetate + D-Glucosamine 6-phosphate  (cytosol)
   Genes: WP_000271153.1 or EC900105_RS25300 or WP_001324786.1

13. Glucosamine-6-Phosphate Deaminase (G6PDA), EC 3.5.99.6
   D-Glucosamine 6-phosphate + H2O → D-Fructose 6-phosphate + Ammonium  (cytosol)
   Genes: WP_001237072.1 or WP_000766899.1 or EC900105_RS25295

14. Glutamine-Fructose-6-Phosphate Transaminase (GF6PTA), EC 2.6.1.16
   D-Fructose 6-phosphate + L-glutamine → D-Glucosamine 6-phosphate + L-glutamate  (cytosol)
   Genes: 869695.4.1839.peg

15. UDPglucosamine 4-epimerase (G4E)
   UDP-glucosamine ⇌ UDP-galactosamine  (cytosol)
   Genes: EC900105_RS24915 or WP_001265438.1

Genes: WP_000090578.1, EC900105_RS21295, WP_000816471.1, WP_000224714.1, EC900105_RS14980, WP_000271153.1, EC900105_RS25300, WP_001324786.1, EC900105_RS14970, EC900105_RS14965, WP_000209021.1, EC900105_RS24915, WP_001265438.1, WP_001237072.1, WP_000766899.1, EC900105_RS25295, 869695.4.1839.peg, WP_000006625.1, EC900105_RS17375, WP_000866672.1, EC900105_RS17380, WP_000734421.1, EC900105_RS07065, EC900105_RS20335, WP_000565966.1, WP_000357259.1, EC900105_RS14835, 869695.4.1840_5_4.peg